One subsystem of Published model iMM904, a genome-scale metabolic model of Saccharomyces cerevisiae S288C: 1 reaction.
The model file names no subsystems; reactions are grouped by the subsystem or pathway that their identifiers have in BiGG, VMH, KEGG or MetaCyc, so a group may be only a fragment of its pathway.

reaction | equation | compartment | EC | gene rule | PMID
2 aminoadipate transaminase | 2 Oxoadipate + L Glutamate <=> L 2 Aminoadipate + 2 Oxoglutarate | cytosol | 2.6.1.39 | - | -

Subsystem: Lysine metabolism